# Cardiolipin Biosynthesis CL(a-13:0/16:0/i-18:0/a-21:0) (SMP0314554)

Organism: Mus musculus
Category: Metabolite Pathway / Metabolic

## Summary
Cardiolipin (CL) is an important component of the inner mitochondrial membrane where it constitutes about 20% of the total lipid composition. It is essential for the optimal function of numerous enzymes that are involved in mitochondrial energy metabolism (Wikipedia). Cardiolipin biosynthesis occurs mainly in the mitochondria, but there also exists an alternative synthesis route for CDP-diacylglycerol that takes place in the endoplasmic reticulum. This second route may supplement this pathway. All membrane-localized enzymes are coloured dark green in the image. First, dihydroxyacetone phosphate (or glycerone phosphate) from glycolysis is used by the cytosolic enzyme glycerol-3-phosphate dehydrogenase [NAD(+)] to synthesize sn-glycerol 3-phosphate. Second, the mitochondrial outer membrane enzyme glycerol-3-phosphate acyltransferase esterifies an acyl-group to the sn-1 position of sn-glycerol 3-phosphate to form 1-acyl-sn-glycerol 3-phosphate (lysophosphatidic acid or LPA). Third, the enzyme 1-acyl-sn-glycerol-3-phosphate acyltransferase converts LPA into phosphatidic acid (PA or 1,2-diacyl-sn-glycerol 3-phosphate) by esterifying an acyl-group to the sn-2 position of the glycerol backbone. PA is then transferred to the inner mitochondrial membrane to continue cardiolipin synthesis. Fourth, magnesium-dependent phosphatidate cytidylyltransferase catalyzes the conversion of PA into CDP-diacylglycerol. Fifth, CDP-diacylglycerol--glycerol-3-phosphate 3-phosphatidyltransferase synthesizes phosphatidylglycerophosphate (PGP). Sixth, phosphatidylglycerophosphatase and protein-tyrosine phosphatase dephosphorylates PGP to form phosphatidylglycerol (PG). Last, cardiolipin synthase catalyzes the synthesis of cardiolipin by transferring a phosphatidyl group from a second CDP-diacylglycerol to PG. It requires a divalent metal cation cofactor.

## References
PMID 3027100, PMID 3755721, PMID 3015943, PMID 1721057, PMID 16682971, PMID 16141072